GCA_900200035.1 (dienerlab/2026_strain_course): photorespiration II
Organism: an organism or community that the file does not name
10 reactions and 15 genes.

reaction | equation | compartment | EC | gene rule | PMID
2-Phosphoglycolate phosphohydrolase | H2O + 2-Phosphoglycolate → Phosphate + Glycolate | cytosol | 3.1.3.18 | FZTC01000015_1_157 or FZTC01000052_1_37 | -
Glycolate:NAD+ oxidoreductase | NAD + Glycolate → H+ + Glyoxalate + NADH | cytosol | 1.1.1.26 | FZTC01000003_1_34 or FZTC01000012_1_52 or FZTC01000017_1_152 or FZTC01000046_1_2 or FZTC01000052_1_208 | -
Glycolate oxidase | Glycolate + Ubiquinone-8 → Glyoxalate + Ubiquinol-8 | cytosol | 1.1.99.14 | - | -
Glycolate:(FAD) 2-oxidoreductase | H+ + FAD + Glycolate → Glyoxalate + FADH2 | cytosol | 1.1.99.14 | - | -
D-Glycerate:NAD+ 2-oxidoreductase | NAD + Glycerate ⇌ H+ + NADH + Hydroxypyruvate | cytosol | 1.1.1.26 | FZTC01000017_1_152 or FZTC01000052_1_208 | -
ATP:(R)-glycerate 2-phosphotransferase | ATP + Glycerate → H+ + ADP + 2-Phospho-D-glycerate | cytosol | 2.7.1.165 | FZTC01000012_1_225 or FZTC01000015_1_327 or FZTC01000034_1_33 or FZTC01000045_1_2 | -
2-Phospho-D-glycerate 2,3-phosphomutase | 2-Phospho-D-glycerate ⇌ 3-Phosphoglycerate | cytosol | 5.4.2.12 | FZTC01000015_1_698 or FZTC01000053_1_47 | -
5,10-Methylenetetrahydrofolate:glycine hydroxymethyltransferase | H2O + Glycine + 5-10-Methylenetetrahydrofolate ⇌ L-Serine + Tetrahydrofolate | cytosol | 2.1.2.1 | FZTC01000022_1_402 | -
5,10-methylenetetrahydromethanopterin:glycine hydroxymethyltransferase | L-Serine + H4MPT → H2O + Glycine + 5,10-Methylenetetrahydromethanopterin | cytosol | 2.1.2.1 | FZTC01000022_1_402 | - Closed in the default model.
glycine synthase | NAD + Glycine + Tetrahydrofolate → CO2 + NH3 + NADH + 5-10-Methylenetetrahydrofolate | cytosol | 1.4.4.2 | FZTC01000034_1_62 | -

Genes: FZTC01000003_1_34, FZTC01000012_1_52, FZTC01000017_1_152, FZTC01000046_1_2, FZTC01000052_1_208, FZTC01000022_1_402, FZTC01000034_1_62, FZTC01000015_1_157, FZTC01000052_1_37, FZTC01000015_1_698, FZTC01000053_1_47, FZTC01000012_1_225, FZTC01000015_1_327, FZTC01000034_1_33, FZTC01000045_1_2